# Peptidoglycan biosynthesis - Shigella flexneri 2003036
KEGG pathway sfn00550
Organism: Shigella flexneri 2003036 (Prokaryotes > Bacteria > Enterobacteria > Shigella)
Derived from the reference map by orthology, which does not show that the pathway is active here.
Class: Metabolism > Glycan biosynthesis and metabolism

[Reactions]
- UDP-N-acetyl-alpha-D-glucosamine => UDP-N-acetyl-3-(1-carboxyvinyl)-D-glucosamine. Phosphoenolpyruvate + UDP-N-acetyl-alpha-D-glucosamine <=> UDP-N-acetyl-3-(1-carboxyvinyl)-D-glucosamine + Orthophosphate (R00660, EC 2.5.1.7). Catalysed by UDP-N-acetylglucosamine 1-carboxyvinyltransferase: SFy_4613.
- UDP-N-acetyl-3-(1-carboxyvinyl)-D-glucosamine => UDP-N-acetylmuramate. UDP-N-acetylmuramate + NAD+ <=> UDP-N-acetyl-3-(1-carboxyvinyl)-D-glucosamine + NADH + H+ (R03191, EC 1.3.1.98). Catalysed by UDP-N-acetylmuramate dehydrogenase: SFy_5798.
- UDP-N-acetylmuramate => UDP-N-acetylmuramoyl-L-alanine. ATP + UDP-N-acetylmuramate + L-Alanine <=> ADP + Orthophosphate + UDP-N-acetylmuramoyl-L-alanine (R03193, EC 6.3.2.8). Catalysed by UDP-N-acetylmuramate--alanine ligase: SFy_0112.
- UDP-N-acetylmuramoyl-L-alanine => UDP-N-acetylmuramoyl-L-alanyl-D-glutamate. ATP + UDP-N-acetylmuramoyl-L-alanine + D-Glutamate <=> ADP + Orthophosphate + UDP-N-acetylmuramoyl-L-alanyl-D-glutamate (R02783, EC 6.3.2.9). Catalysed by UDP-N-acetylmuramoylalanine--D-glutamate ligase: SFy_0109.
- UDP-N-acetylmuramoyl-L-alanyl-gamma-D-glutamyl-L-lysine + D-Alanyl-D-alanine => UDPMurNAc(oyl-L-Ala-D-gamma-Glu-L-Lys-D-Ala-D-Ala). ATP + UDP-N-acetylmuramoyl-L-alanyl-gamma-D-glutamyl-L-lysine + D-Alanyl-D-alanine <=> ADP + Orthophosphate + UDPMurNAc(oyl-L-Ala-D-gamma-Glu-L-Lys-D-Ala-D-Ala) (R04573, EC 6.3.2.10). Catalysed by UDP-N-acetylmuramoyl-tripeptide--D-alanyl-D-alanine ligase: SFy_0107.
- UDPMurNAc(oyl-L-Ala-D-gamma-Glu-L-Lys-D-Ala-D-Ala) + di-trans,poly-cis-Undecaprenyl phosphate => MurAc(oyl-L-Ala-D-gamma-Glu-L-Lys-D-Ala-D-Ala)-diphospho-undecaprenol. UDPMurNAc(oyl-L-Ala-D-gamma-Glu-L-Lys-D-Ala-D-Ala) + di-trans,poly-cis-Undecaprenyl phosphate <=> UMP + MurAc(oyl-L-Ala-D-gamma-Glu-L-Lys-D-Ala-D-Ala)-diphospho-undecaprenol (R05629, EC 2.7.8.13). Catalysed by phospho-N-acetylmuramoyl-pentapeptide-transferase: SFy_0108.
- MurAc(oyl-L-Ala-D-gamma-Glu-L-Lys-D-Ala-D-Ala)-diphospho-undecaprenol => Undecaprenyl-diphospho-N-acetylmuramoyl-(N-acetylglucosamine)-L-alanyl-gamma-D-glutamyl-L-lysyl-D-alanyl-D-alanine. MurAc(oyl-L-Ala-D-gamma-Glu-L-Lys-D-Ala-D-Ala)-diphospho-undecaprenol + UDP-N-acetyl-alpha-D-glucosamine <=> Undecaprenyl-diphospho-N-acetylmuramoyl-(N-acetylglucosamine)-L-alanyl-gamma-D-glutamyl-L-lysyl-D-alanyl-D-alanine + UDP (R05662, EC 2.4.1.227). Catalysed by UDP-N-acetylglucosamine--N-acetylmuramyl-(pentapeptide) pyrophosphoryl-undecaprenol N-acetylglucosamine transferase: SFy_0111.
- UDP-N-acetylmuramoyl-L-alanyl-D-glutamate => UDP-N-acetylmuramoyl-L-alanyl-gamma-D-glutamyl-meso-2,6-diaminopimelate. ATP + UDP-N-acetylmuramoyl-L-alanyl-D-glutamate + meso-2,6-Diaminoheptanedioate <=> ADP + Orthophosphate + UDP-N-acetylmuramoyl-L-alanyl-gamma-D-glutamyl-meso-2,6-diaminopimelate (R02788, EC 6.3.2.13). Catalysed by UDP-N-acetylmuramoyl-L-alanyl-D-glutamate--2,6-diaminopimelate ligase: SFy_0106.
- UDP-N-acetylmuramoyl-L-alanyl-gamma-D-glutamyl-meso-2,6-diaminopimelate + D-Alanyl-D-alanine => UDP-N-acetylmuramoyl-L-alanyl-D-glutamyl-6-carboxy-L-lysyl-D-alanyl-D-alanine. ATP + UDP-N-acetylmuramoyl-L-alanyl-gamma-D-glutamyl-meso-2,6-diaminopimelate + D-Alanyl-D-alanine <=> ADP + Orthophosphate + UDP-N-acetylmuramoyl-L-alanyl-D-glutamyl-6-carboxy-L-lysyl-D-alanyl-D-alanine (R04617, EC 6.3.2.10). Catalysed by UDP-N-acetylmuramoyl-tripeptide--D-alanyl-D-alanine ligase: SFy_0107.
- UDP-N-acetylmuramoyl-L-alanyl-D-glutamyl-6-carboxy-L-lysyl-D-alanyl-D-alanine + di-trans,poly-cis-Undecaprenyl phosphate => Undecaprenyl-diphospho-N-acetylmuramoyl-L-alanyl-D-glutamyl-meso-2,6-diaminopimeloyl-D-alanyl-D-alanine. UDP-N-acetylmuramoyl-L-alanyl-D-glutamyl-6-carboxy-L-lysyl-D-alanyl-D-alanine + di-trans,poly-cis-Undecaprenyl phosphate <=> UMP + Undecaprenyl-diphospho-N-acetylmuramoyl-L-alanyl-D-glutamyl-meso-2,6-diaminopimeloyl-D-alanyl-D-alanine (R05630, EC 2.7.8.13). Catalysed by phospho-N-acetylmuramoyl-pentapeptide-transferase: SFy_0108.
- Undecaprenyl-diphospho-N-acetylmuramoyl-L-alanyl-D-glutamyl-meso-2,6-diaminopimeloyl-D-alanyl-D-alanine => Undecaprenyl-diphospho-N-acetylmuramoyl-(N-acetylglucosamine)-L-alanyl-D-glutamyl-meso-2,6-diaminopimeloyl-D-alanyl-D-alanine. Undecaprenyl-diphospho-N-acetylmuramoyl-L-alanyl-D-glutamyl-meso-2,6-diaminopimeloyl-D-alanyl-D-alanine + UDP-N-acetyl-alpha-D-glucosamine <=> Undecaprenyl-diphospho-N-acetylmuramoyl-(N-acetylglucosamine)-L-alanyl-D-glutamyl-meso-2,6-diaminopimeloyl-D-alanyl-D-alanine + UDP (R05032, EC 2.4.1.227). Catalysed by UDP-N-acetylglucosamine--N-acetylmuramyl-(pentapeptide) pyrophosphoryl-undecaprenol N-acetylglucosamine transferase: SFy_0111.
- UDP-N-acetyl-3-(1-carboxyvinyl)-D-glucosamine => UDP-N-acetylmuramate. UDP-N-acetylmuramate + NADP+ <=> UDP-N-acetyl-3-(1-carboxyvinyl)-D-glucosamine + NADPH + H+ (R03192, EC 1.3.1.98). Catalysed by UDP-N-acetylmuramate dehydrogenase: SFy_5798.
- trans,trans-Farnesyl diphosphate => di-trans,poly-cis-Undecaprenyl diphosphate. trans,trans-Farnesyl diphosphate + 8 Isopentenyl diphosphate <=> di-trans,poly-cis-Undecaprenyl diphosphate + 8 Diphosphate (R06447, EC 2.5.1.31). Catalysed by undecaprenyl diphosphate synthase: SFy_0222.
- di-trans,poly-cis-Undecaprenyl diphosphate => di-trans,poly-cis-Undecaprenyl phosphate. di-trans,poly-cis-Undecaprenyl diphosphate + H2O <=> di-trans,poly-cis-Undecaprenyl phosphate + Orthophosphate (R05627, EC 3.6.1.27). Catalysed by undecaprenyl-diphosphatase: SFy_4419; undecaprenyl-diphosphatase: SFy_1075.

[Other genes on the map]
- SFy_0105: cell division protein FtsI (penicillin-binding protein 3) [K03587; EC 3.4.16.4]
- SFy_0110: cell division protein FtsW [K03588; EC 2.4.99.28]
- SFy_4634: peptidoglycan glycosyltransferase [K03814; EC 2.4.99.28]
- SFy_0184: penicillin-binding protein 1B [K05365; EC 2.4.99.28, 3.4.16.4]
- SFy_4853: penicillin-binding protein 1A [K05366; EC 2.4.99.28, 3.4.16.4]
- SFy_3648: penicillin-binding protein 1C [K05367; EC 2.4.99.28]
- SFy_0880: penicillin-binding protein 2 [K05515; EC 3.4.16.4]
- SFy_0881: peptidoglycan glycosyltransferase [K05837; EC 2.4.99.28]
- SFy_4604: serine-type D-Ala-D-Ala carboxypeptidase/endopeptidase (penicillin-binding protein 4) [K07259; EC 3.4.16.4, 3.4.21.-]
